Cardiolipin Biosynthesis CL(i-12:0/i-13:0/a-15:0/i-24:0)[rac] (SMP0382239)

Organism: Homo sapiens
Category: Metabolite Pathway / Metabolic

Reactions among these elements
1. Dihydroxyacetone phosphate + NADH => Glycerol 3-phosphate + NAD; catalyst: Glycerol-3-phosphate dehydrogenase [NAD(+)], cytoplasmic (GPD1)
2. Isododecanoyl-CoA + Glycerol 3-phosphate => Coenzyme A + LysoPA(i-12:0/0:0); catalyst: Glycerol-3-phosphate acyltransferase (GPAM)
3. LysoPA(i-12:0/0:0) + Isotridecanoyl-CoA => PA(i-12:0/i-13:0) + Coenzyme A; catalyst: 1-Acyl-sn-glycerol-3-phosphate acyltransferase epsilon (AGPAT5)
4. Cytidine triphosphate + PA(i-12:0/i-13:0) => Pyrophosphate + CDP-DG(i-12:0/i-13:0); catalyst: Phosphatidate cytidylyltransferase 2 (CDS2)
5. CDP-DG(i-12:0/i-13:0) + Glycerol 3-phosphate => PGP(i-12:0/i-13:0) + Cytidine monophosphate; catalyst: CDP-diacylglycerol--glycerol-3-phosphate 3-phosphatidyltransferase, mitochondrial (PGS1)

Proteins
Glycerol-3-phosphate dehydrogenase [NAD(+)], cytoplasmic (GPD1, P21695); 1-Acyl-sn-glycerol-3-phosphate acyltransferase epsilon (AGPAT5, Q9NUQ2); Phosphatidate cytidylyltransferase 2 (CDS2, O95674); CDP-diacylglycerol--glycerol-3-phosphate 3-phosphatidyltransferase, mitochondrial (PGS1, Q32NB8); Phosphatidylglycerophosphatase and protein-tyrosine phosphatase 1 (PTPMT1, Q8WUK0); Cardiolipin synthase (CRLS1, Q9UJA2); Glycerol-3-phosphate acyltransferase

Genes in the diagram
GPAM

Metabolites
CDP-DG(a-15:0/i-24:0); CDP-DG(i-12:0/i-13:0); Coenzyme A; Cytidine monophosphate; Cytidine triphosphate; Dihydroxyacetone phosphate; Glycerol 3-phosphate; Hydrogen Ion; Isododecanoyl-CoA; Isotridecanoyl-CoA; LysoPA(i-12:0/0:0); NAD; NADH; PA(i-12:0/i-13:0); PG(16:0/16:0); PGP(i-12:0/i-13:0); Phosphate; Pyrophosphate; Water

Summary
Cardiolipin (CL) is an important component of the inner mitochondrial membrane where it constitutes about 20% of the total lipid composition. It is essential for the optimal function of numerous enzymes that are involved in mitochondrial energy metabolism (Wikipedia). Cardiolipin biosynthesis occurs mainly in the mitochondria, but there also exists an alternative synthesis route for CDP-diacylglycerol that takes place in the endoplasmic reticulum. This second route may supplement this pathway. All membrane-localized enzymes are coloured dark green in the image. First, dihydroxyacetone phosphate (or glycerone phosphate) from glycolysis is used by the cytosolic enzyme glycerol-3-phosphate dehydrogenase [NAD(+)] to synthesize sn-glycerol 3-phosphate. Second, the mitochondrial outer membrane enzyme glycerol-3-phosphate acyltransferase esterifies an acyl-group to the sn-1 position of sn-glycerol 3-phosphate to form 1-acyl-sn-glycerol 3-phosphate (lysophosphatidic acid or LPA). Third, the enzyme 1-acyl-sn-glycerol-3-phosphate acyltransferase converts LPA into phosphatidic acid (PA or 1,2-diacyl-sn-glycerol 3-phosphate) by esterifying an acyl-group to the sn-2 position of the glycerol backbone. PA is then transferred to the inner mitochondrial membrane to continue cardiolipin synthesis. Fourth, magnesium-dependent phosphatidate cytidylyltransferase catalyzes the conversion of PA into CDP-diacylglycerol. Fifth, CDP-diacylglycerol--glycerol-3-phosphate 3-phosphatidyltransferase synthesizes phosphatidylglycerophosphate (PGP). Sixth, phosphatidylglycerophosphatase and protein-tyrosine phosphatase dephosphorylates PGP to form phosphatidylglycerol (PG). Last, cardiolipin synthase catalyzes the synthesis of cardiolipin by transferring a phosphatidyl group from a second CDP-diacylglycerol to PG. It requires a divalent metal cation cofactor.

References
PMID 16678169, PMID 21173190, PMID 22409430, PMID 16460752, PMID 24549054, PMID 7772607, PMID 14702039, PMID 17974005